Cardiolipin Biosynthesis CL(i-16:0/i-16:0/i-21:0/i-24:0) (PW467888)

Organism: Homo sapiens
Category: Metabolic

Summary:
Cardiolipin (CL) is an important component of the inner mitochondrial membrane where it constitutes about 20% of the total lipid composition. It is essential for the optimal function of numerous enzymes that are involved in mitochondrial energy metabolism (Wikipedia). Cardiolipin biosynthesis occurs mainly in the mitochondria, but there also exists an alternative synthesis route for CDP-diacylglycerol that takes place in the endoplasmic reticulum. This second route may supplement this pathway. All membrane-localized enzymes are coloured dark green in the image. First, dihydroxyacetone phosphate (or glycerone phosphate) from glycolysis is used by the cytosolic enzyme glycerol-3-phosphate dehydrogenase [NAD(+)] to synthesize sn-glycerol 3-phosphate. Second, the mitochondrial outer membrane enzyme glycerol-3-phosphate acyltransferase esterifies an acyl-group to the sn-1 position of sn-glycerol 3-phosphate to form 1-acyl-sn-glycerol 3-phosphate (lysophosphatidic acid or LPA). Third, the enzyme 1-acyl-sn-glycerol-3-phosphate acyltransferase converts LPA into phosphatidic acid (PA or 1,2-diacyl-sn-glycerol 3-phosphate) by esterifying an acyl-group to the sn-2 position of the glycerol backbone. PA is then transferred to the inner mitochondrial membrane to continue cardiolipin synthesis. Fourth, magnesium-dependent phosphatidate cytidylyltransferase catalyzes the conversion of PA into CDP-diacylglycerol. Fifth, CDP-diacylglycerol--glycerol-3-phosphate 3-phosphatidyltransferase synthesizes phosphatidylglycerophosphate (PGP). Sixth, phosphatidylglycerophosphatase and protein-tyrosine phosphatase dephosphorylates PGP to form phosphatidylglycerol (PG). Last, cardiolipin synthase catalyzes the synthesis of cardiolipin by transferring a phosphatidyl group from a second CDP-diacylglycerol to PG. It requires a divalent metal cation cofactor.

Reactions among these elements:
1. Dihydroxyacetone phosphate + NADH => Glycerol 3-phosphate + NAD; catalyst: Glycerol-3-phosphate dehydrogenase [NAD(+)], cytoplasmic (GPD1)

Proteins:
Glycerol-3-phosphate dehydrogenase [NAD(+)], cytoplasmic (GPD1, P21695); 1-Acyl-sn-glycerol-3-phosphate acyltransferase epsilon (AGPAT5, Q9NUQ2); Phosphatidate cytidylyltransferase 2 (CDS2, O95674); CDP-diacylglycerol--glycerol-3-phosphate 3-phosphatidyltransferase, mitochondrial (PGS1, Q32NB8); Phosphatidylglycerophosphatase and protein-tyrosine phosphatase 1 (PTPMT1, Q8WUK0); Cardiolipin synthase (CRLS1, Q9UJA2); Glycerol-3-phosphate acyltransferase

Genes in the diagram:
GPAM

Metabolites:
CDP-DG(i-16:0/i-16:0); CDP-DG(i-21:0/i-24:0); Coenzyme A; Cytidine monophosphate; Cytidine triphosphate; Dihydroxyacetone phosphate; Glycerol 3-phosphate; Hydrogen Ion; Isohexadecanoyl-CoA; NAD; NADH; PG(16:0/16:0); Phosphate; Pyrophosphate; Water

References:
PMID 16678169, PMID 21173190, PMID 22409430, PMID 18238778